A KEGG organism pathway
Organism: Nocardiopsis exhalans (Prokaryotes > Bacteria > Actinomycetota > Nocardiopsis) (part 2 of 3)
Projected from a reference pathway through KEGG orthologs, so not all of it need apply to this organism.

## Reaction sequence 18 (genes listed for only part of it)
4) Hydrogen peroxide <=> Oxygen. 2 Hydrogen peroxide <=> Oxygen + 2 H2O (R00009, EC 1.11.1.6). Catalysed by catalase: NE857_13425, NE857_15335, NE857_24185.
5) From the product of step 3: Glyoxylate + L-Glutamate <=> 2-Oxoglutarate + Glycine. Glycine + 2-Oxoglutarate <=> Glyoxylate + L-Glutamate (R00372, EC 2.6.1.44, 2.6.1.-). Catalysed by alanine-glyoxylate transaminase / serine-glyoxylate transaminase / serine-pyruvate transaminase: NE857_15155; 2-aminoadipate transaminase: NE857_17675.
Alternative to step 5: Glyoxylate => Glycine. L-Alanine + Glyoxylate <=> Pyruvate + Glycine (R00369, EC 2.6.1.44, 2.6.1.-). Catalysed by alanine-glyoxylate transaminase / serine-glyoxylate transaminase / serine-pyruvate transaminase: NE857_15155; 2-aminoadipate transaminase: NE857_17675.
6) Glycine <=> L-Serine. 5,10-Methylenetetrahydrofolate + Glycine + H2O <=> Tetrahydrofolate + L-Serine (R00945, EC 2.1.2.1). Catalysed by glycine hydroxymethyltransferase: NE857_08395.
7) L-Serine + Glyoxylate <=> Hydroxypyruvate + Glycine (R00588, EC 2.6.1.45). Catalysed by alanine-glyoxylate transaminase / serine-glyoxylate transaminase / serine-pyruvate transaminase: NE857_15155.
8) Hydroxypyruvate <=> D-Glycerate. Reaction R01388 or R01392. No gene is listed for this step.
9) D-Glycerate <=> 3-Phospho-D-glycerate. Reaction R01514. No gene is listed for this step.
10) From the product of step 7: Glycine <=> Ammonia. Glycine + Tetrahydrofolate + NAD+ <=> 5,10-Methylenetetrahydrofolate + Ammonia + CO2 + NADH + H+ (R01221, EC 1.4.1.27). Catalysed by glycine cleavage system P protein (glycine dehydrogenase): gcvP (NE857_13725); dihydrolipoyl dehydrogenase: lpdA (NE857_23720), lpdA (NE857_33340); glycine cleavage system T protein (aminomethyltransferase): gcvT (NE857_08405); glycine cleavage system H protein: gcvH (NE857_08400).

## Reaction sequence 19 (genes listed for only part of it)
1) D-Glucose 1-phosphate <=> ADP-glucose. Reaction R00948. No gene is listed for this step.
2) ADP-glucose <=> Amylose. Reaction R02421. No gene is listed for this step.
3) Amylose <=> Starch (R02110, EC 2.4.1.18). Catalysed by 1,4-alpha-glucan branching enzyme: glgB (NE857_07430).
4) Starch <=> Maltodextrin. Starch + n H2O <=> (n+1) Maltodextrin (R11261, EC 3.2.1.68). Catalysed by isoamylase: glgX (NE857_20320).
5) Maltodextrin <=> 1-alpha-D-[(1->4)-alpha-D-Glucosyl](n-1)-alpha-D-glucopyranoside (R01824, EC 5.4.99.15). Catalysed by (1->4)-alpha-D-glucan 1-alpha-D-glucosylmutase: treY (NE857_15840).
6) 1-alpha-D-[(1->4)-alpha-D-Glucosyl](n-1)-alpha-D-glucopyranoside <=> alpha,alpha-Trehalose. 1-alpha-D-[(1->4)-alpha-D-Glucosyl](n-1)-alpha-D-glucopyranoside + H2O <=> alpha,alpha-Trehalose + Maltodextrin (R11256, EC 3.2.1.141). Catalysed by maltooligosyltrehalose trehalohydrolase: treZ (NE857_15865).

## Reaction sequence 20
1) Chorismate <=> Prephenate (R01715, EC 5.4.99.5). Catalysed by chorismate mutase: aroH (NE857_12060).
2) Prephenate <=> Phenylpyruvate. Prephenate <=> Phenylpyruvate + H2O + CO2 (R01373, EC 4.2.1.51, 4.2.1.91). Catalysed by cyclohexadienyl dehydratase: NE857_18725; prephenate dehydratase: pheA (NE857_00390).
3) Phenylpyruvate <=> L-Phenylalanine. L-Phenylalanine + 2-Oxoglutarate <=> Phenylpyruvate + L-Glutamate (R00694, EC 2.6.1.1, 2.6.1.9). Catalysed by aspartate aminotransferase: NE857_05150, NE857_10035; aspartate aminotransferase: NE857_18455; histidinol-phosphate aminotransferase: hisC, NE857_11715.

## Reaction sequence 21 (genes listed for only part of it)
1) L-Glutamate + L-Cysteine => gamma-L-Glutamyl-L-cysteine. ATP + L-Glutamate + L-Cysteine <=> ADP + Orthophosphate + gamma-L-Glutamyl-L-cysteine (R00894, EC 6.3.2.2). Catalysed by glutamate---cysteine ligase: egtA (NE857_10250).
2) New starting compound: L-Histidine => Hercynine. L-Histidine + 3 S-Adenosyl-L-methionine + H+ <=> Hercynine + 3 S-Adenosyl-L-homocysteine (R01169, EC 2.1.1.44). Catalysed by L-histidine Nalpha-methyltransferase: egtD (NE857_10265).
3) gamma-L-Glutamyl-L-cysteine + Hercynine => gamma-L-Glutamyl-S-(hercyn-2-yl)-L-cysteine S-oxide. Hercynine + gamma-L-Glutamyl-L-cysteine + Oxygen <=> gamma-L-Glutamyl-S-(hercyn-2-yl)-L-cysteine S-oxide + H2O (R11013, EC 1.14.99.50). Catalysed by gamma-glutamyl hercynylcysteine S-oxide synthase: egtB (NE857_10255).
4) gamma-L-Glutamyl-S-(hercyn-2-yl)-L-cysteine S-oxide => S-(Hercyn-2-yl)-L-cysteine S-oxide. gamma-L-Glutamyl-S-(hercyn-2-yl)-L-cysteine S-oxide + H2O <=> S-(Hercyn-2-yl)-L-cysteine S-oxide + L-Glutamate (R11021, EC 3.5.1.118). Catalysed by gamma-glutamyl hercynylcysteine S-oxide hydrolase: egtC (NE857_10260).
5) S-(Hercyn-2-yl)-L-cysteine S-oxide => Ergothioneine. Reaction R11023. No gene is listed for this step.

## Reaction sequence 22 (genes listed for only part of it)
1) Malonyl-CoA <=> 2-Hydroxy-5-methyl-1-naphthoate. Reaction R11125. No gene is listed for this step.
2) 2-Hydroxy-5-methyl-1-naphthoate <=> 2,7-Dihydroxy-5-methyl-1-naphthoate. 2-Hydroxy-5-methyl-1-naphthoate + 2 Reduced ferredoxin + 2 H+ + Oxygen <=> 2,7-Dihydroxy-5-methyl-1-naphthoate + 2 Oxidized ferredoxin + H2O (R10796, EC 1.14.15.31). Catalysed by 2-hydroxy-5-methyl-1-naphthoate 7-hydroxylase: NE857_03680, NE857_19420, NE857_19430, NE857_21025.
3) 2,7-Dihydroxy-5-methyl-1-naphthoate <=> 2-Hydroxy-7-methoxy-5-methyl-1-naphthoate. S-Adenosyl-L-methionine + 2,7-Dihydroxy-5-methyl-1-naphthoate <=> S-Adenosyl-L-homocysteine + 2-Hydroxy-7-methoxy-5-methyl-1-naphthoate (R10963, EC 2.1.1.303). Catalysed by 2,7-dihydroxy-5-methyl-1-naphthoate 7-O-methyltransferase: NE857_03915.
4) 2-Hydroxy-7-methoxy-5-methyl-1-naphthoate <=> 2-Hydroxy-7-methoxy-5-methyl-1-naphthoyl-CoA. Reaction R10771. No gene is listed for this step.

## Reaction sequence 23 (genes listed for only part of it)
1) Lycopene <=> gamma-Carotene (R05341, EC 5.5.1.19). Catalysed by lycopene beta-cyclase: NE857_27000.
2) gamma-Carotene <=> beta-Carotene (R03824, EC 5.5.1.19). Catalysed by lycopene beta-cyclase: NE857_27000.
3) beta-Carotene <=> beta-Cryptoxanthin. Reaction R07558. No gene is listed for this step.
4) beta-Cryptoxanthin <=> Zeaxanthin. Reaction R07559. No gene is listed for this step.

## Further reactions
7,9,12-Octaketide intermediate 3 <=> Octaketide bicyclic intermediate. 7,9,12-Octaketide intermediate 3 <=> Octaketide bicyclic intermediate + H2O (R09305, EC 4.-.-.-). Catalysed by cyclase: NE857_12430.
OPC8-CoA <=> trans-2-Enoyl-OPC8-CoA. OPC8-CoA + FAD <=> trans-2-Enoyl-OPC8-CoA + FADH2 (R07888, EC 1.3.3.6). Catalysed by acyl-CoA oxidase: NE857_23975.
3-Oxo-OPC8-CoA <=> OPC6-CoA. OPC6-CoA + Acetyl-CoA <=> CoA + 3-Oxo-OPC8-CoA (R07891, EC 2.3.1.16). Catalysed by acetyl-CoA acyltransferase: NE857_30440, NE857_20405, NE857_23455.
OPC6-CoA <=> trans-2-Enoyl-OPC6-CoA. OPC6-CoA + FAD <=> trans-2-Enoyl-OPC6-CoA + FADH2 (R07892, EC 1.3.3.6). Catalysed by acyl-CoA oxidase: NE857_23975.
3-Oxo-OPC6-CoA <=> OPC4-CoA. OPC4-CoA + Acetyl-CoA <=> CoA + 3-Oxo-OPC6-CoA (R07895, EC 2.3.1.16). Catalysed by acetyl-CoA acyltransferase: NE857_30440, NE857_20405, NE857_23455.
OPC4-CoA <=> trans-2-Enoyl-OPC4-CoA. OPC4-CoA + FAD <=> trans-2-Enoyl-OPC4-CoA + FADH2 (R07896, EC 1.3.3.6). Catalysed by acyl-CoA oxidase: NE857_23975.
3-Oxo-OPC4-CoA <=> (+)-7-Isojasmonic acid CoA. (+)-7-Isojasmonic acid CoA + Acetyl-CoA <=> CoA + 3-Oxo-OPC4-CoA (R07899, EC 2.3.1.16). Catalysed by acetyl-CoA acyltransferase: NE857_30440, NE857_20405, NE857_23455.
Acetyl-CoA <=> Acetoacetyl-CoA. 2 Acetyl-CoA <=> CoA + Acetoacetyl-CoA (R00238, EC 2.3.1.16, 2.3.1.9). Catalysed by acetyl-CoA C-acetyltransferase: NE857_06340, NE857_08025, NE857_21035, NE857_30440; acetyl-CoA acyltransferase: NE857_30440, NE857_20405, NE857_23455.
Chorismate <=> 2-Amino-2-deoxyisochorismate. 2-Amino-2-deoxyisochorismate + L-Glutamate <=> Chorismate + L-Glutamine (R08956, EC 2.6.1.86). Catalysed by 2-amino-4-deoxychorismate synthase: NE857_12065.
2-Amino-2-deoxyisochorismate <=> (5S,6S)-6-Amino-5-hydroxycyclohexa-1,3-diene-1-carboxylate. 2-Amino-2-deoxyisochorismate + H2O <=> (5S,6S)-6-Amino-5-hydroxycyclohexa-1,3-diene-1-carboxylate + Pyruvate (R11463, EC 3.3.2.15). Catalysed by trans-2,3-dihydro-3-hydroxyanthranilic acid synthase: NE857_18250.
2-Methoxy-6-all-trans-polyprenyl-1,4-benzoquinol <=> 5-Methoxy-2-methyl-3-(all-trans-polyprenyl)benzene-1,4-diol. S-Adenosyl-L-methionine + 2-Methoxy-6-all-trans-polyprenyl-1,4-benzoquinol <=> S-Adenosyl-L-homocysteine + 5-Methoxy-2-methyl-3-(all-trans-polyprenyl)benzene-1,4-diol (R09737, EC 2.1.1.201). Catalysed by demethylmenaquinone methyltransferase / 2-methoxy-6-polyprenyl-1,4-benzoquinol methylase: NE857_04685.
Anhydrotetracycline <=> 5a,11a-Dehydrotetracycline. Anhydrotetracycline + Oxygen + NADPH + H+ <=> 5a,11a-Dehydrotetracycline + NADP+ + H2O (R04060, EC 1.14.13.38). Catalysed by anhydrotetracycline 6-monooxygenase / 5a,11a-dehydrotetracycline 5-monooxygenase: NE857_24350.
5a,11a-Dehydrotetracycline <=> 5a,11a-Dehydrooxytetracycline. 5a,11a-Dehydrotetracycline + NADPH + H+ + Oxygen <=> 5a,11a-Dehydrooxytetracycline + NADP+ + H2O (R09198, EC 1.14.13.234). Catalysed by anhydrotetracycline 6-monooxygenase / 5a,11a-dehydrotetracycline 5-monooxygenase: NE857_24350.
D-Fructose 6-phosphate <=> D-Mannose 6-phosphate. D-Mannose 6-phosphate <=> D-Fructose 6-phosphate (R00772, EC 5.3.1.8). Catalysed by mannose-6-phosphate isomerase: manA (NE857_24600).
D-Mannose 6-phosphate <=> D-Mannose 1-phosphate (R01818, EC 5.4.2.8). Catalysed by phosphomannomutase: NE857_24090, NE857_28225; mannose-1-phosphate guanylyltransferase / phosphomannomutase: NE857_13705.
D-Mannose 1-phosphate <=> GDP-mannose. GTP + D-Mannose 1-phosphate <=> Diphosphate + GDP-mannose (R00885, EC 2.7.7.13). Catalysed by mannose-1-phosphate guanylyltransferase / phosphomannomutase: NE857_13705.
Anthranilate <=> Anthraniloyl-CoA. ATP + Anthranilate + CoA <=> AMP + Diphosphate + Anthraniloyl-CoA (R00982, EC 6.2.1.32). Catalysed by 2-aminobenzoate-CoA ligase: NE857_25350.
Anthraniloyl-CoA <=> 2-Methylquinolin-4-ol. Anthraniloyl-CoA + 2 Malonyl-CoA <=> 2-Methylquinolin-4-ol + 3 CO2 + 3 CoA (R12049, EC 2.3.1.-). Catalysed by acyl carrier protein: NE857_21215.
Indoleglycerol phosphate <=> Indole. Indoleglycerol phosphate <=> Indole + D-Glyceraldehyde 3-phosphate (R02340, EC 4.2.1.20). Catalysed by tryptophan synthase alpha chain: trpA; tryptophan synthase beta chain: trpB.
L-Methionine <=> S-Adenosyl-L-methionine. Orthophosphate + Diphosphate + S-Adenosyl-L-methionine <=> ATP + L-Methionine + H2O (R00177, EC 2.5.1.6). Catalysed by S-adenosylmethionine synthetase: NE857_14825, metK (NE857_23350).
L-4-Hydroxyphenylglycine + L-Arginine + L-Serine <=> Nocardicin G. 5 ATP + 3 L-4-Hydroxyphenylglycine + L-Arginine + L-Serine + H2O <=> 5 AMP + 5 Diphosphate + Nocardicin G + L-4-Hydroxyphenylglycyl-L-arginine (R10880). Catalysed by MbtH protein: NE857_18205, NE857_18220.
3-O-alpha-Mycarosylerythronolide B <=> Erythromycin D. dTDP-D-desosamine + 3-O-alpha-Mycarosylerythronolide B <=> Erythromycin D + dTDP (R05531, EC 2.4.1.278). Catalysed by 3-alpha-mycarosylerythronolide B desosaminyl transferase: NE857_19565.
dTDP-4-oxo-2,6-dideoxy-D-glucose <=> dTDP-4-oxo-2,3,6-trideoxy-D-glucose. dTDP-4-oxo-2,6-dideoxy-D-glucose + Reduced ferredoxin + H+ <=> dTDP-4-oxo-2,3,6-trideoxy-D-glucose + H2O + Oxidized ferredoxin (R08930, EC 4.2.1.164). Catalysed by dTDP-4-dehydro-2,6-dideoxy-D-glucose 3-dehydratase: rfbH (NE857_19580).
(S)-beta-Tyrosyl-[pcp] <=> (S)-3-Chloro-beta-tyrosyl-[pcp]. (S)-beta-Tyrosyl-[pcp] + FADH2 + Cl- + Oxygen + H+ <=> (S)-3-Chloro-beta-tyrosyl-[pcp] + FAD + 2 H2O (R11368, EC 1.14.19.-). Catalysed by flavin reductase: NE857_19700.
D-Glucose 1-phosphate <=> dTDP-glucose. dTTP + D-Glucose 1-phosphate <=> Diphosphate + dTDP-glucose (R02328, EC 2.7.7.24). Catalysed by glucose-1-phosphate thymidylyltransferase: NE857_19575.
dTDP-4-dehydro-beta-L-rhamnose <=> dTDP-L-rhamnose. dTDP-L-rhamnose + NADP+ <=> dTDP-4-dehydro-beta-L-rhamnose + NADPH + H+ (R02777, EC 1.1.1.133). Catalysed by dTDP-4-dehydrorhamnose reductase: NE857_17345.
delta-Carotene <=> alpha-Carotene (R06962, EC 5.5.1.19). Catalysed by lycopene beta-cyclase: NE857_27000.
(R)-2-Aza-beta-tyrosyl-[pcp] <=> (R)-2-Aza-3-chloro-beta-tyrosyl-[pcp]. (R)-2-Aza-beta-tyrosyl-[pcp] + FADH2 + Cl- + Oxygen + H+ <=> (R)-2-Aza-3-chloro-beta-tyrosyl-[pcp] + FAD + 2 H2O (R11393, EC 1.14.19.-). Catalysed by flavin reductase: NE857_19700.
Fe-coproporphyrin III <=> Heme. Fe-coproporphyrin III + 2 Hydrogen peroxide <=> Heme + 2 CO2 + 4 H2O (R11522, EC 1.3.98.5). Catalysed by hydrogen peroxide-dependent heme synthase: NE857_20355.
L-Arogenate <=> L-Phenylalanine. L-Arogenate <=> L-Phenylalanine + H2O + CO2 (R00691, EC 4.2.1.51, 4.2.1.91). Catalysed by cyclohexadienyl dehydratase: NE857_18725; prephenate dehydratase: pheA.
O-Acetyl-L-serine + Hydrogen sulfide <=> L-Cysteine. O-Acetyl-L-serine + Hydrogen sulfide <=> L-Cysteine + Acetate (R00897, EC 2.5.1.47). Catalysed by cysteine synthase: NE857_24965.
Acyl-carrier protein + Malonyl-CoA <=> Malonyl-[acyl-carrier protein]. Malonyl-CoA + Acyl-carrier protein <=> CoA + Malonyl-[acyl-carrier protein] (R01626, EC 2.3.1.39). Catalysed by [acyl-carrier-protein] S-malonyltransferase: NE857_21205.
Ultra-long-chain mono-unsaturated trans-2-enoyl-[acyl-carrier protein] <=> Ultra-long-chain mono-unsaturated acyl-[acyl-carrier protein]. Ultra-long-chain mono-unsaturated acyl-[acyl-carrier protein] + NAD+ <=> Ultra-long-chain mono-unsaturated trans-2-enoyl-[acyl-carrier protein] + NADH + H+ (R13269, EC 1.3.1.118). Catalysed by meromycolic acid enoyl-[acyl-carrier protein] reductase: fabI (NE857_10100), fabI (NE857_20060).
Ultra-long-chain di-unsaturated trans-2-enoyl-[acyl-carrier protein] <=> Ultra-long-chain di-unsaturated acyl-[acyl-carrier protein]. Ultra-long-chain di-unsaturated acyl-[acyl-carrier protein] + NAD+ <=> Ultra-long-chain di-unsaturated trans-2-enoyl-[acyl-carrier protein] + NADH + H+ (R13273, EC 1.3.1.118). Catalysed by meromycolic acid enoyl-[acyl-carrier protein] reductase: fabI.
Acetyl-CoA <=> Malonyl-CoA. ATP + Acetyl-CoA + HCO3- <=> ADP + Orthophosphate + Malonyl-CoA (R00742, EC 6.4.1.2). Catalysed by acetyl-CoA/propionyl-CoA/long-chain acyl-CoA carboxylase, biotin carboxylase, biotin carboxyl carrier protein: NE857_29205.
Pantetheine 4'-phosphate <=> Pantetheine. Pantetheine 4'-phosphate + H2O <=> Pantetheine + Orthophosphate (R10748, EC 3.1.3.110). Catalysed by 4'-phosphopantetheine phosphatase: NE857_28045.
Acetaldehyde <=> Acetate. Acetaldehyde + NAD+ + H2O <=> Acetate + NADH + H+ (R00710, EC 1.2.1.3). Catalysed by aldehyde dehydrogenase (NAD+): NE857_00685, NE857_12175, NE857_16015, NE857_24115, NE857_25655.
Acetate <=> Acetyl-CoA. ATP + Acetate + CoA <=> AMP + Diphosphate + Acetyl-CoA (R00235, EC 6.2.1.1). Catalysed by acetyl-CoA synthetase: acs (NE857_00045), NE857_08430, NE857_17400.
Propanoyl-CoA + Acetyl-CoA <=> 2-Methylacetoacetyl-CoA. Propanoyl-CoA + Acetyl-CoA <=> CoA + 2-Methylacetoacetyl-CoA (R00927, EC 2.3.1.16). Catalysed by acetyl-CoA acyltransferase: NE857_30440, NE857_20405, NE857_23455.
cis-beta-D-Glucosyl-2-hydroxycinnamate <=> cis-2-Hydroxycinnamate. cis-beta-D-Glucosyl-2-hydroxycinnamate + H2O <=> cis-2-Hydroxycinnamate + D-Glucose (R04998, EC 3.2.1.21). Catalysed by beta-glucosidase: NE857_26900, NE857_32195; beta-glucosidase: NE857_11095, NE857_19520.
Acetaldehyde <=> Acetate. Acetaldehyde + NADP+ + H2O <=> Acetate + NADPH + H+ (R00711, EC 1.2.1.-). Catalysed by aldehyde dehydrogenase: NE857_03965.
Malonyl-CoA <=> 3-Hydroxyhexadeca-4,6,8,10,12,14-hexaenoyl-[acp]. 8 Malonyl-CoA + 7 NADPH + 7 H+ + Acyl-carrier protein <=> 3-Hydroxyhexadeca-4,6,8,10,12,14-hexaenoyl-[acp] + 8 CoA + 8 CO2 + 6 H2O + 7 NADP+ (R11435). Catalysed by enediyne polyketide synthase: NE857_19710.
3-Hydroxyhexadeca-4,6,8,10,12,14-hexaenoyl-[acp] <=> 1,3,5,7,9,11,13-Pentadecaheptaene. 3-Hydroxyhexadeca-4,6,8,10,12,14-hexaenoyl-[acp] <=> 1,3,5,7,9,11,13-Pentadecaheptaene + CO2 + Acyl-carrier protein (R11436). Catalysed by enediyne core biosynthesis thioesterase: NE857_19705.
Malonyl-CoA <=> Dodecanoyl-[acyl-carrier protein]. Malonyl-CoA + Acetyl-CoA <=> Dodecanoyl-[acyl-carrier protein] (R11671). Catalysed by 3-oxoacyl-[acyl-carrier protein] reductase: fabG (NE857_08885), NE857_12515, NE857_14040, NE857_14295, NE857_16160, NE857_17530, fabG (NE857_20065); [acyl-carrier-protein] S-malonyltransferase: NE857_21205.
L-Aspartate <=> Oxaloacetate. L-Aspartate + 2-Oxoglutarate <=> Oxaloacetate + L-Glutamate (R00355, EC 2.6.1.1). Catalysed by aspartate aminotransferase: NE857_05150, NE857_10035; aspartate aminotransferase: NE857_18455.
Phosphoenolpyruvate + Glycerone <=> Pyruvate + Glycerone phosphate (R01012, EC 2.7.1.121). Catalysed by phosphoenolpyruvate---glycerone phosphotransferase subunit DhaK: NE857_01540.
Glycerone phosphate <=> sn-Glycerol 1-phosphate. sn-Glycerol 1-phosphate + NAD+ <=> Glycerone phosphate + NADH + H+ (R05679, EC 1.1.1.261). Catalysed by glycerol-1-phosphate dehydrogenase [NAD(P)+]: NE857_28845.
Glycerone phosphate <=> sn-Glycerol 1-phosphate. sn-Glycerol 1-phosphate + NADP+ <=> Glycerone phosphate + NADPH + H+ (R05680, EC 1.1.1.261). Catalysed by glycerol-1-phosphate dehydrogenase [NAD(P)+]: NE857_28845.
Pyruvate <=> Phosphoenolpyruvate. ATP + Pyruvate <=> ADP + Phosphoenolpyruvate (R00200, EC 2.7.1.40). Catalysed by pyruvate kinase: pyk (NE857_11865).
Pyruvate <=> Acetyl-CoA. Pyruvate + CoA + NAD+ <=> Acetyl-CoA + CO2 + NADH + H+ (R00209, EC 1.2.1.104). Catalysed by pyruvate dehydrogenase E1 component subunit alpha: pdhA (NE857_01280); pyruvate dehydrogenase E1 component subunit beta: NE857_01275; dihydrolipoyl dehydrogenase: lpdA; pyruvate dehydrogenase E2 component (dihydrolipoyllysine-residue acetyltransferase): NE857_01270, sucB (NE857_23725).
Pyruvate <=> Acetyl-CoA. 2 Reduced ferredoxin + Acetyl-CoA + CO2 + 2 H+ <=> 2 Oxidized ferredoxin + Pyruvate + CoA (R01196, EC 1.2.7.11). Catalysed by 2-oxoglutarate/2-oxoacid ferredoxin oxidoreductase subunit alpha: NE857_05040; 2-oxoglutarate/2-oxoacid ferredoxin oxidoreductase subunit beta: NE857_05035.
Oxaloacetate <=> Phosphoenolpyruvate. GTP + Oxaloacetate <=> GDP + Phosphoenolpyruvate + CO2 (R00431, EC 4.1.1.32). Catalysed by phosphoenolpyruvate carboxykinase (GTP): NE857_30295.
Oxaloacetate <=> Phosphoenolpyruvate. ITP + Oxaloacetate <=> IDP + Phosphoenolpyruvate + CO2 (R00726, EC 4.1.1.32). Catalysed by phosphoenolpyruvate carboxykinase (GTP): NE857_30295.
Sinapyl alcohol <=> Syringyl lignin (R03919, EC 1.11.1.21). Catalysed by catalase-peroxidase: katG (NE857_26490).
Dopamine <=> 3,4-Dihydroxyphenylacetaldehyde. Dopamine + H2O + Oxygen <=> 3,4-Dihydroxyphenylacetaldehyde + Ammonia + Hydrogen peroxide (R04300, EC 1.4.3.21, 1.4.3.4). Catalysed by monoamine oxidase: NE857_06895, NE857_13895; primary-amine oxidase: NE857_00680.
L-Tyrosine <=> 3-(4-Hydroxyphenyl)pyruvate. L-Tyrosine + 2-Oxoglutarate <=> 3-(4-Hydroxyphenyl)pyruvate + L-Glutamate (R00734, EC 2.6.1.1, 2.6.1.9). Catalysed by aspartate aminotransferase: NE857_05150, NE857_10035; aspartate aminotransferase: NE857_18455; histidinol-phosphate aminotransferase: hisC, NE857_11715.
Coniferyl alcohol <=> Guaiacyl lignin (R02596, EC 1.11.1.21). Catalysed by catalase-peroxidase: katG.
4-Coumaryl alcohol <=> p-Hydroxyphenyl lignin (R04007, EC 1.11.1.21). Catalysed by catalase-peroxidase: katG.
all-trans-Neurosporene <=> beta-Zeacarotene (R04801, EC 5.5.1.19). Catalysed by lycopene beta-cyclase: NE857_27000.
Isopentenyl diphosphate + Geranyl diphosphate <=> 2-cis,6-trans-Farnesyl diphosphate. Geranyl diphosphate + Isopentenyl diphosphate <=> 2-cis,6-trans-Farnesyl diphosphate + Diphosphate (R08528, EC 2.5.1.68). Catalysed by short-chain Z-isoprenyl diphosphate synthase: NE857_06460.
2-cis,6-trans-Farnesyl diphosphate <=> trans,polycis-Polyprenyl diphosphate. 2-cis,6-trans-Farnesyl diphosphate + n Isopentenyl diphosphate <=> n Diphosphate + trans,polycis-Polyprenyl diphosphate (R09731, EC 2.5.1.88). Catalysed by trans,polycis-polyprenyl diphosphate synthase: NE857_10750.
Dimethylallyl diphosphate <=> tRNA containing 6-isopentenyladenosine. Dimethylallyl diphosphate + tRNA adenine <=> Diphosphate + tRNA containing 6-isopentenyladenosine (R01122, EC 2.5.1.75). Catalysed by tRNA dimethylallyltransferase: miaA (NE857_10455).
Dimethylallyl diphosphate <=> 1-Hydroxy-2-methyl-2-butenyl 4-diphosphate. Dimethylallyl diphosphate + 2 Oxidized ferredoxin + H2O <=> 1-Hydroxy-2-methyl-2-butenyl 4-diphosphate + 2 Reduced ferredoxin + 2 H+ (R08210, EC 1.17.7.4). Catalysed by 4-hydroxy-3-methylbut-2-en-1-yl diphosphate reductase: NE857_06555.
Menaquinone <=> Menaquinol. Menaquinone + H+ + NADH <=> Menaquinol + NAD+ (R02964, EC 1.6.5.2). Catalysed by NAD(P)H dehydrogenase (quinone): NE857_18520, NE857_23440, NE857_32820.
6-Amino-6-deoxyfutalosine <=> Futalosine. 6-Amino-6-deoxyfutalosine + H2O <=> Futalosine + Ammonia (R10695, EC 3.5.4.40). Catalysed by aminodeoxyfutalosine deaminase: add (NE857_33605).
(2S,3S)-2,3-Dihydro-2,3-dihydroxybenzoate <=> 2,3-Dihydroxybenzoate. (2S,3S)-2,3-Dihydro-2,3-dihydroxybenzoate + NAD+ <=> 2,3-Dihydroxybenzoate + NADH + H+ (R01505, EC 1.3.1.28). Catalysed by 2,3-dihydro-2,3-dihydroxybenzoate dehydrogenase: NE857_18265.
2,3-Dihydroxybenzoate <=> Enterochelin. 6 ATP + 3 2,3-Dihydroxybenzoate + 3 L-Serine <=> Enterochelin + 6 AMP + 6 Diphosphate (R07644, EC 6.3.2.14). Catalysed by 2,3-dihydroxybenzoate---[aryl-carrier protein] ligase: NE857_12340, NE857_18255.
Phylloquinol <=> Phylloquinone. Phylloquinone + NADH + H+ <=> Phylloquinol + NAD+ (R03816, EC 1.6.5.2). Catalysed by NAD(P)H dehydrogenase (quinone): NE857_18520, NE857_23440, NE857_32820.
2-Oxoglutarate <=> Succinyl-CoA. 2 Reduced ferredoxin + Succinyl-CoA + CO2 + 2 H+ <=> 2 Oxidized ferredoxin + 2-Oxoglutarate + CoA (R01197, EC 1.2.7.11, 1.2.7.3). Catalysed by 2-oxoglutarate/2-oxoacid ferredoxin oxidoreductase subunit alpha: NE857_05040; 2-oxoglutarate/2-oxoacid ferredoxin oxidoreductase subunit beta: NE857_05035.
2-Oxoglutarate <=> Succinyl-CoA. 2-Oxoglutarate + CoA + NAD+ <=> Succinyl-CoA + CO2 + NADH + H+ (R08549, EC 1.2.1.105). Catalysed by dihydrolipoyl dehydrogenase: lpdA; multifunctional 2-oxoglutarate metabolism enzyme: NE857_27635.
L-Glutamate <=> 2-Oxoglutarate. 2 L-Glutamate + NADP+ <=> L-Glutamine + 2-Oxoglutarate + NADPH + H+ (R00114, EC 1.4.1.13). Catalysed by glutamate synthase (NADPH) large chain: gltB (NE857_11840); glutamate synthase (NADPH) small chain: NE857_11845.
L-Glutamate <=> L-Glutamyl 5-phosphate. ATP + L-Glutamate <=> ADP + L-Glutamyl 5-phosphate (R00239, EC 2.7.2.11). Catalysed by glutamate 5-kinase: proB (NE857_25435).
L-Glutamate <=> N-Acetyl-L-glutamate. Acetyl-CoA + L-Glutamate <=> CoA + N-Acetyl-L-glutamate (R00259, EC 2.3.1.1). Catalysed by amino-acid N-acetyltransferase: NE857_04550; glutamate N-acetyltransferase / amino-acid N-acetyltransferase: NE857_23210, argJ (NE857_30775); N-acetylglutamate synthase: NE857_24980.
N-Acetyl-L-glutamate <=> N-Acetyl-L-glutamate 5-phosphate. ATP + N-Acetyl-L-glutamate <=> ADP + N-Acetyl-L-glutamate 5-phosphate (R02649, EC 2.7.2.8). Catalysed by acetylglutamate kinase: argB (NE857_23205).
L-Glutamate + L-Aspartate 4-semialdehyde <=> 2-Oxoglutarate + L-2,4-Diaminobutanoate (R06977, EC 2.6.1.76). Catalysed by diaminobutyrate-2-oxoglutarate transaminase: ectB (NE857_06035).
Uroporphyrinogen I <=> Coproporphyrinogen I. Uroporphyrinogen I <=> Coproporphyrinogen I + 4 CO2 (R04972, EC 4.1.1.37). Catalysed by uroporphyrinogen decarboxylase: hemE.
Coproporphyrinogen III <=> Coproporphyrin III. Coproporphyrinogen III + 3 Oxygen <=> Coproporphyrin III + 3 Hydrogen peroxide (R04178, EC 1.3.3.15). Catalysed by protoporphyrinogen/coproporphyrinogen III oxidase: hemG.
Protoporphyrin <=> Magnesium protoporphyrin. ATP + Protoporphyrin + Magnesium cation + H2O <=> ADP + Orthophosphate + Magnesium protoporphyrin + 2 H+ (R03877, EC 6.6.1.1). Catalysed by magnesium chelatase subunit D: NE857_04920; magnesium chelatase subunit I: NE857_06400.
Heme <=> Heme O. Heme + H2O + trans,trans-Farnesyl diphosphate <=> Heme O + Diphosphate (R07411, EC 2.5.1.141). Catalysed by heme o synthase: NE857_22600.
Heme O <=> Heme A. Heme O + H2O + 2 Acceptor <=> Heme A + 2 Reduced acceptor (R07412, EC 1.17.99.9). Catalysed by heme a synthase: NE857_22585.
Heme <=> Biliverdin. Heme + 6 Reduced ferredoxin + 3 Oxygen + 6 H+ <=> Biliverdin + Fe2+ + CO + 6 Oxidized ferredoxin + 3 H2O (R11579, EC 1.14.15.20). Catalysed by heme oxygenase (biliverdin-producing, ferredoxin): NE857_08480.
3-Phospho-D-glycerate <=> 3-Phospho-D-glyceroyl phosphate. ATP + 3-Phospho-D-glycerate <=> ADP + 3-Phospho-D-glyceroyl phosphate (R01512, EC 2.7.2.3). Catalysed by phosphoglycerate kinase: NE857_22930.
3-Phospho-D-glycerate <=> 3-Phosphonooxypyruvate. 3-Phospho-D-glycerate + NAD+ <=> 3-Phosphonooxypyruvate + NADH + H+ (R01513, EC 1.1.1.95). Catalysed by D-3-phosphoglycerate dehydrogenase / 2-oxoglutarate reductase: serA (NE857_06920).
L-Serine <=> Pyruvate. L-Serine <=> Pyruvate + Ammonia (R00220, EC 4.3.1.17, 4.3.1.19). Catalysed by L-serine dehydratase: NE857_08390; threonine dehydratase: NE857_15090, NE857_16315, NE857_17905.
L-Serine <=> O-Phospho-L-serine. O-Phospho-L-serine + H2O <=> L-Serine + Orthophosphate (R00582, EC 3.1.3.3). Catalysed by phosphoserine phosphatase: serB (NE857_33660).
O-Phospho-L-serine <=> 3-Phosphonooxypyruvate. O-Phospho-L-serine + 2-Oxoglutarate <=> 3-Phosphonooxypyruvate + L-Glutamate (R04173, EC 2.6.1.52). Catalysed by phosphoserine aminotransferase: serC (NE857_30480).
L-Serine <=> L-Cysteine. L-Serine + Hydrogen sulfide <=> L-Cysteine + H2O (R00891, EC 4.2.1.22). Catalysed by cystathionine beta-synthase: NE857_06350.
L-Serine <=> L-Cystathionine. L-Serine + L-Homocysteine <=> L-Cystathionine + H2O (R01290, EC 4.2.1.22). Catalysed by cystathionine beta-synthase: NE857_06350.
L-Homocysteine <=> L-Methionine. 5-Methyltetrahydrofolate + L-Homocysteine <=> Tetrahydrofolate + L-Methionine (R00946, EC 2.1.1.13). Catalysed by 5-methyltetrahydrofolate--homocysteine methyltransferase: metH (NE857_14195).
2-(2'-Methylthio)ethylmalic acid <=> 3-(2'-Methylthio)ethylmalic acid (R08620, EC 4.2.1.170). Catalysed by 3-isopropylmalate/(R)-2-methylmalate dehydratase large subunit: leuC.
2-Oxo-5-methylthiopentanoic acid <=> Homomethionine. 2-Oxo-5-methylthiopentanoic acid + L-Amino acid <=> Homomethionine + 2-Oxo acid (R08622, EC 2.6.1.-). Catalysed by branched-chain amino acid aminotransferase: NE857_06950, NE857_24255.
L-Homocysteine <=> L-Methionine. 5-Methyltetrahydropteroyltri-L-glutamate + L-Homocysteine <=> Tetrahydropteroyltri-L-glutamate + L-Methionine (R04405, EC 2.1.1.14). Catalysed by 5-methyltetrahydropteroyltriglutamate--homocysteine methyltransferase: metE (NE857_11055).
L-Homocysteine <=> L-Methionine. S-Methyl-L-methionine + L-Homocysteine <=> 2 L-Methionine (R11063, EC 2.1.1.10). Catalysed by homocysteine S-methyltransferase: mmuM (NE857_11475).
D-Glycerate <=> 2-Phospho-D-glycerate. D-Glycerate + ATP <=> 2-Phospho-D-glycerate + ADP (R08572, EC 2.7.1.165). Catalysed by glycerate 2-kinase: NE857_03090.
2-Phospho-D-glycerate <=> Phosphoenolpyruvate. 2-Phospho-D-glycerate <=> Phosphoenolpyruvate + H2O (R00658, EC 4.2.1.11). Catalysed by enolase 1/2/3: eno (NE857_06285).
2-Phospho-D-glycerate <=> 3-Phospho-D-glycerate (R01518, EC 5.4.2.11). Catalysed by 2,3-bisphosphoglycerate-dependent phosphoglycerate mutase: NE857_31750.
Ammonia <=> L-Glutamine. L-Glutamine + H2O <=> L-Glutamate + Ammonia (R00256, EC 3.5.1.2, 6.3.5.5). Catalysed by glutaminase: NE857_03690, NE857_15990, glsA (NE857_25195); carbamoyl-phosphate synthase large subunit: carB, NE857_24880, NE857_25945; carbamoyl-phosphate synthase small subunit: carA; phosphoribosylformylglycinamidine synthase subunit PurQ / glutaminase: purQ (NE857_33050).
L-Proline <=> (S)-1-Pyrroline-5-carboxylate. L-Proline + NAD+ <=> (S)-1-Pyrroline-5-carboxylate + NADH + H+ (R01248, EC 1.5.1.2). Catalysed by pyrroline-5-carboxylate reductase: proC (NE857_04610).
L-Proline <=> (S)-1-Pyrroline-5-carboxylate. L-Proline + NADP+ <=> (S)-1-Pyrroline-5-carboxylate + NADPH + H+ (R01251, EC 1.5.1.2). Catalysed by pyrroline-5-carboxylate reductase: proC.
L-Proline <=> (S)-1-Pyrroline-5-carboxylate. L-Proline + Quinone <=> (S)-1-Pyrroline-5-carboxylate + Hydroquinone (R01253, EC 1.5.5.2). Catalysed by proline dehydrogenase: NE857_06325.
ATP + Glycerol <=> ADP + sn-Glycerol 3-phosphate (R00847, EC 2.7.1.30). Catalysed by glycerol kinase: glpK (NE857_27420).
Links sn-Glycerol 3-phosphate and Glycerol. sn-Glycerol 3-phosphate + H2O <=> Glycerol + Orthophosphate (R00841, EC 3.1.3.21). Catalysed by glycerol-1-phosphatase: NE857_23065.
Links Glycerol and Glycerone. Glycerol + NAD+ <=> Glycerone + NADH + H+ (R01034, EC 1.1.1.6). Catalysed by glycerol dehydrogenase: NE857_01760.
Links D-Glyceraldehyde and D-Glycerate. D-Glyceraldehyde + NAD+ + H2O <=> D-Glycerate + NADH + H+ (R01752, EC 1.2.1.3). Catalysed by aldehyde dehydrogenase (NAD+): NE857_00685, NE857_12175, NE857_16015, NE857_24115, NE857_25655.
CDP-diacylglycerol <=> Phosphatidylserine. CDP-diacylglycerol + L-Serine <=> CMP + Phosphatidylserine (R01800, EC 2.7.8.8). Catalysed by CDP-diacylglycerol---serine O-phosphatidyltransferase: NE857_20350.

The pathway described above: Biosynthesis of secondary metabolites - Nocardiopsis exhalans
KEGG pathway nex01110
